One subsystem of Subdoligranulum variabile DSM 15176 (cgj-tang/MAMBO_MCMC_run), a genome-scale metabolic model of Subdoligranulum variabile DSM 15176: 10 reactions and 25 genes.
The model file names no subsystems; reactions are grouped by the subsystem or pathway that their identifiers have in BiGG, VMH, KEGG or MetaCyc, so a group may be only a fragment of its pathway.

reaction | equation | compartment | EC | gene rule | PMID
L-2-amino-3-oxobutanoate decarboxylation (spontaneous) | L-2-amino-3-oxobutanoic acid + H+ -> ammonioacetone + CO2 | cytosol | 1.1.1.381 | - | -
diaminopimelate epimerase | LL-2,6-Diaminoheptanedioate <-> meso-2,6-Diaminoheptanedioate | cytosol | 5.1.1.7 | 411471.5.peg.1651 or 411471.5.peg.4708 | -
diaminopimelate decarboxylase | meso-2,6-Diaminoheptanedioate + H+ -> CO2 + L-lysinium(1+) | cytosol | 4.1.1.20 | 411471.5.peg.3819 or 411471.5.peg.610 | -
lysine decarboxylase | H+ + L-lysinium(1+) -> 1,5-Diaminopentane + CO2 | cytosol | 4.1.1.18 | 0000000.0.peg.112 or 0000000.0.peg.5498 or 0000000.0.peg.5664 | -
homoserine dehydrogenase (NADPH) | L-homoserine + NADP+ <-> L-Aspartate 4-semialdehyde + H+ + NADPH | cytosol | 1.1.1.3 | 411471.5.peg.1286 or 411471.5.peg.4359 | -
aspartate-semialdehyde dehydrogenase | L-Aspartate 4-semialdehyde + NADP+ + phosphate <-> 4-Phospho-L-aspartate + H+ + NADPH | cytosol | 1.2.1.11 | 411471.5.peg.3713 or 411471.5.peg.718 | -
dihydrodipicolinate synthase | L-Aspartate 4-semialdehyde + pyruvate -> 2,3-Dihydrodipicolinate + 2 H2O + H+ | cytosol | 4.3.3.7 | 411471.5.peg.2222 or 411471.5.peg.2958 or 411471.5.peg.3712 or 411471.5.peg.3722 or 411471.5.peg.709 or 411471.5.peg.719 | -
dihydrodipicolinate reductase (NADPH) | 2,3-Dihydrodipicolinate + H+ + NADPH -> NADP+ + 2,3,4,5-Tetrahydrodipicolinate | cytosol | 1.3.1.26 | 411471.5.peg.3711 or 411471.5.peg.720 | -
homoserine kinase | ATP + L-homoserine -> ADP + H+ + O-phosphonato-L-homoserine(2-) | cytosol | 2.7.1.39 | 411471.5.peg.1285 or 411471.5.peg.4010 or 411471.5.peg.416 or 411471.5.peg.4358 | -
threonine synthase | H2O + O-phosphonato-L-homoserine(2-) -> phosphate + L-threonine | cytosol | 4.2.3.1 | 411471.5.peg.3762 or 411471.5.peg.669 | -

Genes: 411471.5.peg.3713, 411471.5.peg.718, 411471.5.peg.3819, 411471.5.peg.610, 411471.5.peg.1651, 411471.5.peg.4708, 411471.5.peg.3711, 411471.5.peg.720, 411471.5.peg.2222, 411471.5.peg.2958, 411471.5.peg.3712, 411471.5.peg.3722, 411471.5.peg.709, 411471.5.peg.719, 411471.5.peg.1286, 411471.5.peg.4359, 411471.5.peg.1285, 411471.5.peg.4010, 411471.5.peg.416, 411471.5.peg.4358, 0000000.0.peg.112, 0000000.0.peg.5498, 0000000.0.peg.5664, 411471.5.peg.3762, 411471.5.peg.669

Subsystem: Threonine and Lysine Metabolism